Inositol catabolism in Pseudoalteromonas translucida TAC125
Subsystem of Pseudoalteromonas haloplanktis TAC125 SEED model (ModelSEED/ProjectNotebooks), a genome-scale metabolic model of Pseudoalteromonas translucida TAC125. It holds 3 reactions and 3 genes.

reaction | equation | compartment | EC | gene rule | PMID
rxn00882: myo-Inositol 4-phosphate phosphahydrolase | H2O + Inositol 4-phosphate => Phosphate + H+ + L-Inositol | cytosol | 3.1.3.25 | peg.292 or peg.308 | -
rxn00883: 1D-myo-Inositol 3-phosphate phosphahydrolase | H2O + Inositol 3-phosphate => Phosphate + H+ + L-Inositol | cytosol | 3.1.3.25 | peg.292 or peg.308 | -
rxn00501: 3-Oxopropanoate:NAD+ oxidoreductase (decarboxylating, | NAD + CoA + 3-Oxopropanoate <=> NADH + CO2 + Acetyl-CoA | cytosol | 1.2.1.18 | peg.1043 | -